GCA_042849935.1 (dienerlab/2026_strain_course): cis-genanyl-CoA degradation
Organism: an organism or community that the file does not name
3 reactions.

- ATP + CoA + Acetate => PPi + H+ + AMP + Acetyl-CoA in the cytosol. Acetate:CoA ligase (AMP-forming) (EC 6.2.1.1), no gene assigned. KEGG R00235; MetaNetX MNXR95413.
- ATP + Acetate => PPi + Acetyl adenylate in the cytosol. ATP:acetate adenylyltransferase (EC 6.2.1.1), no gene assigned. KEGG R00316; MetaNetX MNXR105307.
- CoA + Acetyl adenylate => H+ + AMP + Acetyl-CoA in the cytosol. acetyl adenylate:CoA acetyltransferase (EC 6.2.1.1), no gene assigned. KEGG R00236; MetaNetX MNXR105304.